Riboflavin metabolism in Companilactobacillus farciminis KCTC 3681 = DSM 20184
Subsystem of Lactobacillus farciminis KCTC 3681 (Tjmoutinho/Lactobacillus), a genome-scale metabolic model of Companilactobacillus farciminis KCTC 3681 = DSM 20184. It holds 8 reactions and 6 genes.
The model file names no subsystems; reactions are grouped by the subsystem or pathway that their identifiers have in BiGG, VMH, KEGG or MetaCyc, so a group may be only a fragment of its pathway.

1. D-ribulose 5-phosphate formate-lyase (L-3,4-dihydroxybutan-2-one 4-phosphate-forming) (rxn05040_c), EC 4.1.99.12
   D-Ribulose5-phosphate -> Formate + H+ + 3-4-dihydroxy-2-butanone4-phosphate  (cytosol)
   Genes: 936140_._3_._peg_._1592 and 936140_._3_._peg_._1592

2. 5-amino-6-(D-ribitylamino)uracil butanedionetransferase (rxn03080_c), EC 2.5.1.78
   4--1-D-Ribitylamino-5-aminouracil + 3-4-dihydroxy-2-butanone4-phosphate <-> 2 H2O + Phosphate + H+ + 6-7-Dimethyl-8--1-D-ribityllumazine  (cytosol)
   Genes: 936140_._3_._peg_._1591

3. 6,7-Dimethyl-8-(1-D-ribityl)lumazine:6,7-dimethyl-8-(1-D-ribityl)lumazine 2,3-butanediyltransferase (rxn00048_c), EC 2.5.1.9
   H+ + 2 6-7-Dimethyl-8--1-D-ribityllumazine -> Riboflavin + 4--1-D-Ribitylamino-5-aminouracil  (cytosol)
   Genes: 936140_._3_._peg_._1593

4. ATP:riboflavin 5'-phosphotransferase (rxn00392_c), EC 2.7.1.26
   ATP + Riboflavin <-> ADP + FMN + H+  (cytosol)
   Genes: 936140_._3_._peg_._1219 and 936140_._3_._peg_._1219

5. ATP:FMN adenylyltransferase (rxn00122_c), EC 2.7.7.2
   ATP + FMN -> PPi + FAD  (cytosol)
   Genes: 936140_._3_._peg_._1219 and 936140_._3_._peg_._1219

6. GTP 7,8-8,9-dihydrolase (diphosphate-forming) (rxn00300_c), EC 3.5.4.25
   3 H2O + GTP -> PPi + Formate + 3 H+ + 2,5-Diamino-6-(5'-phosphoribosylamino)-4-pyrimidineone  (cytosol)
   Genes: 936140_._3_._peg_._1592

7. 2,5-Diamino-6-hydroxy-4-(5-phosphoribosylamino)-pyrimidine 2-aminohydrolase (rxn02475_c), EC 3.5.4.26
   H2O + H+ + 2,5-Diamino-6-(5'-phosphoribosylamino)-4-pyrimidineone -> NH3 + 5-Amino-6--5-phosphoribosylaminouracil  (cytosol)
   Genes: (936140_._3_._peg_._1594 and 936140_._3_._peg_._1594) or 936140_._3_._peg_._1608

8. 5-amino-6-(5-phosphoribitylamino)uracil:NADP+ 1'-oxidoreductase (rxn02474_c), EC 1.1.1.193
   NADP + 5-Amino-6--5-phosphoribitylaminouracil <-> NADPH + H+ + 5-Amino-6--5-phosphoribosylaminouracil  (cytosol)
   Genes: 936140_._3_._peg_._1594 or 936140_._3_._peg_._1594